Pathway: beta-Lactam resistance - Mesorhizobium sp. Pch-S
KEGG pathway mesp01501
Organism: Mesorhizobium sp. Pch-S (Prokaryotes > Bacteria > Alphaproteobacteria > Mesorhizobium)
Genes are placed on KEGG's reference pathway by orthology. The organism may not use every step.
Class: Human Diseases > Drug resistance: antimicrobial

The beta-lactam antibiotics are the most widely used group of antibiotics, which exert their effect by interfering with the structural crosslinking of peptidoglycans in bacterial cell walls. Over the past decades, a rapid increase in the number of beta-lactam-resistant clinical isolates is observed. Bacterial resistance to beta-lactam antibiotics can be achieved by any of the following strategies: producing inactivating enzymes called beta-lactamases, altering the beta-lactam targets of penicillin-binding proteins (PBPs), reducing transport of beta-lactams into the periplasmic space via changes in porins, and using the mechanisms for exclusion of beta-lactams by way of efflux pumps. Resistance may result from intrinsic properties of organisms, through gene mutations, and through plasmid- and transposon-specified genes.

Interactions and regulation (reference wiring, genes placed by orthology)
Key: -> activation, -| inhibition, => induced expression, =| repressed expression, --- binding, -+- dissociation, ..> indirect effect, -/- lost interaction, ... state change.
UDPMurNAc(oyl-L-Ala-D-gamma-Glu-L-Lys-D-Ala-D-Ala) -| C1M53_09910 [ampR]
C1M53_29390 [nagZ] -| C1M53_09910 [ampR] (indirect effect)
blaOXA -| beta-Lactam antibiotics
beta-Lactam antibiotics -| C1M53_00830 [mrcA]/C1M53_16795 [mrcA]/C1M53_30150 [mrcA]; C1M53_05900 [ftsI]/C1M53_22425 [ftsI]; the complex of C1M53_09470 [acrB]/C1M53_18850 [acrB]/C1M53_23640 [acrB] + C1M53_09465 [acrA]/C1M53_18845 [acrA]/C1M53_23645 [acrA] + C1M53_25180 [tolC]
beta-Lactam antibiotics -> C1M53_01030 [oppA] group (C1M53_01030 [oppA], C1M53_01025 [oppB], C1M53_01020 [oppC], C1M53_01015 [oppF]) (indirect effect)
C1M53_01030 [oppA] group -> C1M53_29390 [nagZ] (indirect effect)
C1M53_09905 [penP] -| beta-Lactam antibiotics

Genes
C1M53_29390: beta-N-acetylhexosaminidase [K01207; EC 3.2.1.52]
C1M53_09910: LysR family transcriptional regulator [K17850]
C1M53_01030: ABC transporter substrate-binding protein [K15580]
C1M53_01025: ABC transporter [K15581]
C1M53_01020: peptide ABC transporter permease [K15582]
C1M53_01015: microcin ABC transporter ATP-binding protein [K10823]
C1M53_09905: class A beta-lactamase [K17836; EC 3.5.2.6]
C1M53_09465: efflux transporter periplasmic adaptor subunit [K03585]
C1M53_18845: efflux transporter periplasmic adaptor subunit [K03585]
C1M53_23645: hypothetical protein [K03585]
C1M53_09470: multidrug efflux protein [K18138]
C1M53_18850: hydrophobe/amphiphile efflux-1 family RND transporter [K18138]
C1M53_23640: ABC transporter permease [K18138]
C1M53_09535: two-component sensor histidine kinase [K18143; EC 2.7.13.3]
C1M53_17305: two-component sensor histidine kinase [K18143; EC 2.7.13.3]
C1M53_09540: DNA-binding response regulator [K18144]
C1M53_17310: DNA-binding response regulator [K18144]
C1M53_25180: transporter [K12340]
C1M53_00830: penicillin-binding protein [K05366; EC 2.4.99.28, 3.4.16.4]
C1M53_16795: penicillin-binding protein [K05366; EC 2.4.99.28, 3.4.16.4]
C1M53_30150: penicillin-binding protein [K05366; EC 2.4.99.28, 3.4.16.4]
C1M53_05900: cell division protein [K03587; EC 3.4.16.4]
C1M53_22425: cell division protein [K03587; EC 3.4.16.4]
blaOXA (C1M53_25050): class D beta-lactamase [K17838; EC 3.5.2.6]
